Tyrosine, Tryptophan, and Phenylalanine Metabolism in Bacteroides sp.
Subsystem of Bacteroides sp. 4_3_47FAA (cgj-tang/MAMBO_MCMC_run), a genome-scale metabolic model of Bacteroides sp.. It holds 17 reactions and 21 genes.
The model file names no subsystems; reactions are grouped by the subsystem or pathway that their identifiers have in BiGG, VMH, KEGG or MetaCyc, so a group may be only a fragment of its pathway.

1. 3-deoxy-D-arabino-heptulosonate 7-phosphate synthetase (DDPA), EC 4.1.2.15
   D-Erythrose 4-phosphate + H2O + Phosphoenolpyruvate => 2-Dehydro-3-deoxy-D-arabino-heptonate 7-phosphate + phosphate  (cytosol)
   Genes: 0000000.0.peg.2406 [g213]

2. 3-dehydroquinate synthase (DHQS), EC 4.2.3.4
   2-Dehydro-3-deoxy-D-arabino-heptonate 7-phosphate => 3-Dehydroquinate + phosphate  (cytosol)
   Genes: 0000000.0.peg.2136 [g234]

3. 3-dehydroquinate dehydratase, irreversible (DHQTi), EC 4.2.1.10
   3-Dehydroquinate => 3-Dehydroshikimate + H2O  (cytosol)
   Genes: 0000000.0.peg.253 [g235]

4. shikimate dehydrogenase (SHK3Dr), EC 1.1.1.25
   3-Dehydroshikimate + H+ + NADPH <=> NADP+ + Shikimate  (cytosol)
   Genes: 0000000.0.peg.2525 [g627]

5. shikimate kinase (SHKK), EC 2.7.1.71
   ATP + Shikimate => ADP + H+ + Shikimate 5-phosphate  (cytosol)
   Genes: 457394.3.peg.109 [g628]

6. 3-phosphoshikimate 1-carboxyvinyltransferase (PSCVT), EC 2.5.1.19
   Phosphoenolpyruvate + Shikimate 5-phosphate <=> 5-O-(1-Carboxyvinyl)-3-phosphoshikimate + phosphate  (cytosol)
   Genes: 457394.3.peg.2148 [g584]

7. chorismate synthase (CHORS), EC 4.2.3.5
   5-O-(1-Carboxyvinyl)-3-phosphoshikimate => chorismate + phosphate  (cytosol)
   Genes: 457394.3.peg.2521 [g172]

8. anthranilate synthase (ANS), EC 4.1.3.27
   chorismate + L-glutamine => anthranilate + L-glutamate(1-) + H+ + pyruvate  (cytosol)
   Genes: 457394.3.peg.813 [g104] and 457394.3.peg.814 [g105]

9. anthranilate phosphoribosyltransferase (ANPRT), EC 2.4.2.18
   anthranilate + 5-Phospho-alpha-D-ribose 1-diphosphate => Diphosphate + N-(5-Phospho-D-ribosyl)anthranilate  (cytosol)
   Genes: 457394.3.peg.812 [g103]

10. phenylalanine transaminase (PHETA1), EC 2.6.1.58
   2-Oxoglutarate + L-phenylalanine <=> L-glutamate(1-) + keto-phenylpyruvate  (cytosol)
   Genes: (0000000.0.peg.1883 [g554] and 0000000.0.peg.2407 [g261]) or 0000000.0.peg.243 [g555]

11. tyrosine transaminase (TYRTA), EC 2.6.1.5
   2-Oxoglutarate + L-tyrosine <=> 3-(4-hydroxyphenyl)pyruvate + L-glutamate(1-)  (cytosol)
   Genes: (0000000.0.peg.1883 [g554] and 0000000.0.peg.2407 [g261]) or 0000000.0.peg.243 [g555]

12. chorismate mutase (CHORM), EC 5.4.99.5
   chorismate => Prephenate  (cytosol)
   Genes: 457394.3.peg.2406 [g171]

13. prephenate dehydrogenase (PPND), EC 1.3.1.12
   NAD+ + Prephenate => 3-(4-hydroxyphenyl)pyruvate + CO2 + NADH  (cytosol)
   Genes: 457394.3.peg.2401 [g433]

14. PrephenateNADP+ oxidoreductase(decarboxylating) (PPND2), EC 1.3.1.13
   NADP+ + Prephenate => 3-(4-hydroxyphenyl)pyruvate + CO2 + NADPH  (cytosol)
   Genes: 0000000.0.peg.2401 [g572]

15. prephenate dehydratase (PPNDH), EC 4.2.1.51
   H+ + Prephenate => CO2 + H2O + keto-phenylpyruvate  (cytosol)
   Genes: 457394.3.peg.2408 [g573]

16. indole-3-glycerol-phosphate synthase (IGPS), EC 4.1.1.48
   1-(2-Carboxyphenylamino)-1-deoxy-D-ribulose 5-phosphate + H+ => C-(3-Indolyl)-glycerol 3-phosphate + CO2 + H2O  (cytosol)
   Genes: 457394.3.peg.811 [g384]

17. tryptophan synthase (indoleglycerol phosphate) (TRPS1), EC 4.2.1.20
   C-(3-Indolyl)-glycerol 3-phosphate + L-serine => Glyceraldehyde 3-phosphate + H2O + L-tryptophan  (cytosol)
   Genes: 457394.3.peg.3653 [g676] or (457394.3.peg.809 [g677] and 457394.3.peg.815 [g678])